One subsystem of Model Exported from COBRA Toolbox (emilpaulitz/PCM), a genome-scale metabolic model of an organism or community that the file does not name: 5 reactions and 10 genes.

- H2O, water + Inosine 5-Monophosphate <-> 5-Formamidoimidazole-4-carboxamide ribotide in the chloroplast. IMP 1,2-hydrolase (decyclizing) (EC 3.5.4.10), encoded by LOC103641146 or LOC103645947 or lcl_NC_050097.1_prot_XP_008668894.1_761 or lcl_NC_050105.1_prot_NP_001340018.1_1137 or lcl_NC_050105.1_prot_XP_008662737.1_1136 or lcl_NC_050105.1_prot_XP_008662739.1_1138 or lcl_NC_050105.1_prot_XP_020401164.1_1139.
- H+, proton + 5-amino-1-(5-phosphonato-D-ribosyl)imidazolium-4-carboxylate <-> CO2, carbon dioxide + 5-Aminoimidazole ribonucleotide in the chloroplast. 1-(5-phospho-D-ribosyl)-5-amino-4-imidazolecarboxylate carboxy-lyase (EC 4.1.1.21), encoded by LOC100501865.
- CO2, carbon dioxide + 5-Aminoimidazole ribonucleotide -> H+, proton + 5-amino-1-(5-phosphonato-D-ribosyl)imidazolium-4-carboxylate in the chloroplast. PIMCAR carboxy-lyase (EC 4.1.1.21), encoded by LOC100501865.
- Adenosine 5-triphosphate + Aspartate + 5-amino-1-(5-phosphonato-D-ribosyl)imidazolium-4-carboxylate -> Adenosine 5-diphosphate + Orthophosphate + 2 H+, proton + (2S)-2-[5-amino-1-(5-O-phosphonato-beta-D-ribosyl)imidazole-4-carboxamido]succinate in the chloroplast. SAICAR synthetase (EC 6.3.2.6), encoded by LOC100282707.
- (2S)-2-[5-amino-1-(5-O-phosphonato-beta-D-ribosyl)imidazole-4-carboxamido]succinate -> Fumarate + 5-amino-1-(5-phospho-D-ribosyl)imidazole-4-carboxamide in the chloroplast. 1-(5'-phosphoribosyl)-5-amino-4-(N-succinocarboxamide)-imidazole AMP-lyase (EC 4.3.2.2), encoded by LOC100193777.

Subsystem: MetaCyc:inosine-5'-phosphate biosynthesis II